Pathway: Biosynthesis of nucleotide sugars - Hymenobacter sp. BT18
KEGG pathway hrs01250
Organism: Hymenobacter sp. BT18 (Prokaryotes > Bacteria > Bacteroidota > Hymenobacter)
The steps and any description are KEGG's general ones. This genome's genes are matched to them by orthology.
Class: Pathway map

## ADP-LDmanHep biosynthesis, sedoheptulose-7P => ADP-LDmanHep (module M00064, complete in this genome)
1) Sedoheptulose 7-phosphate <=> D-glycero-beta-D-manno-Heptose 7-phosphate (R05645, EC 5.3.1.28). Catalysed by D-sedoheptulose 7-phosphate isomerase: lpcA (HER32_13255).
2) D-glycero-beta-D-manno-Heptose 7-phosphate => D-glycero-beta-D-manno-Heptose 1,7-bisphosphate. ATP + D-glycero-beta-D-manno-Heptose 7-phosphate <=> ADP + D-glycero-beta-D-manno-Heptose 1,7-bisphosphate (R05646, EC 2.7.1.167). Catalysed by D-glycero-beta-D-manno-heptose-7-phosphate kinase: HER32_16250.
3) D-glycero-beta-D-manno-Heptose 1,7-bisphosphate => D-glycero-beta-D-manno-Heptose 1-phosphate. D-glycero-beta-D-manno-Heptose 1,7-bisphosphate + H2O <=> D-glycero-beta-D-manno-Heptose 1-phosphate + Orthophosphate (R05647, EC 3.1.3.82). Catalysed by D-glycero-D-manno-heptose 1,7-bisphosphate phosphatase: HER32_05060.
4) D-glycero-beta-D-manno-Heptose 1-phosphate => ADP-D-glycero-beta-D-manno-heptose. ATP + D-glycero-beta-D-manno-Heptose 1-phosphate <=> Diphosphate + ADP-D-glycero-beta-D-manno-heptose (R05644, EC 2.7.7.70). Catalysed by D-glycero-beta-D-manno-heptose 1-phosphate adenylyltransferase: rfaE2 (HER32_10075).
5) ADP-D-glycero-beta-D-manno-heptose <=> ADP-L-glycero-beta-D-manno-heptose (R05176, EC 5.1.3.20). Catalysed by ADP-L-glycero-D-manno-heptose 6-epimerase: rfaD (HER32_03175).

## CMP-KDO biosynthesis, ribulose-5P => CMP-KDO (module M00063, complete in this genome)
1) D-Ribulose 5-phosphate => D-Arabinose 5-phosphate. D-Arabinose 5-phosphate <=> D-Ribulose 5-phosphate (R01530, EC 5.3.1.13). Catalysed by arabinose-5-phosphate isomerase: HER32_06925.
2) D-Arabinose 5-phosphate => 3-Deoxy-D-manno-octulosonate 8-phosphate. 3-Deoxy-D-manno-octulosonate 8-phosphate + Orthophosphate <=> Phosphoenolpyruvate + D-Arabinose 5-phosphate + H2O (R03254, EC 2.5.1.55). Catalysed by 2-dehydro-3-deoxyphosphooctonate aldolase (KDO 8-P synthase): kdsA (HER32_05340).
3) 3-Deoxy-D-manno-octulosonate 8-phosphate => 3-Deoxy-D-manno-octulosonate. 3-Deoxy-D-manno-octulosonate 8-phosphate + H2O <=> 3-Deoxy-D-manno-octulosonate + Orthophosphate (R03350, EC 3.1.3.45). Catalysed by 3-deoxy-D-manno-octulosonate 8-phosphate phosphatase (KDO 8-P phosphatase): HER32_13490.
4) 3-Deoxy-D-manno-octulosonate => CMP-3-deoxy-D-manno-octulosonate. CTP + 3-Deoxy-D-manno-octulosonate <=> Diphosphate + CMP-3-deoxy-D-manno-octulosonate (R03351, EC 2.7.7.38). Catalysed by 3-deoxy-manno-octulosonate cytidylyltransferase (CMP-KDO synthetase): kdsB (HER32_02360).

## dTDP-L-Rha biosynthesis, Glc-1P => dTDP-L-Rha (module M00793, complete in this genome)
1) D-Glucose 1-phosphate => dTDP-glucose. dTTP + D-Glucose 1-phosphate <=> Diphosphate + dTDP-glucose (R02328, EC 2.7.7.24). Catalysed by glucose-1-phosphate thymidylyltransferase: HER32_08425, HER32_08635, rfbA (HER32_09665).
2) dTDP-glucose => dTDP-4-oxo-6-deoxy-D-glucose. dTDP-glucose <=> dTDP-4-oxo-6-deoxy-D-glucose + H2O (R06513, EC 4.2.1.46). Catalysed by dTDP-glucose 4,6-dehydratase: rfbB (HER32_09675), HER32_15535.
3) dTDP-4-oxo-6-deoxy-D-glucose <=> dTDP-4-dehydro-beta-L-rhamnose (R06514, EC 5.1.3.13). Catalysed by dTDP-4-dehydrorhamnose 3,5-epimerase: rfbC (HER32_12125).
4) dTDP-4-dehydro-beta-L-rhamnose => dTDP-L-rhamnose. dTDP-L-rhamnose + NADP+ <=> dTDP-4-dehydro-beta-L-rhamnose + NADPH + H+ (R02777, EC 1.1.1.133). Catalysed by dTDP-4-dehydrorhamnose reductase: HER32_07050, rfbD (HER32_14720).

## UDP-GalNAcA biosynthesis, UDP-GlcNAc => UDP-GalNAcA (module M01036, complete in this genome)
1) UDP-N-acetyl-alpha-D-glucosamine => UDP-N-acetyl-2-amino-2-deoxy-D-glucuronate. UDP-N-acetyl-alpha-D-glucosamine + 2 NAD+ + H2O <=> UDP-N-acetyl-2-amino-2-deoxy-D-glucuronate + 2 NADH + 2 H+ (R00421, EC 1.1.1.136). Catalysed by UDP-N-acetyl-D-glucosamine/UDP-N-acetyl-D-galactosamine dehydrogenase: HER32_09685.
2) UDP-N-acetyl-2-amino-2-deoxy-D-glucuronate <=> UDP-N-acetyl-D-galactosaminuronic acid (R08706, EC 5.1.3.45). Catalysed by UDP-N-acetylglucosamine/UDP-N-acetyl-alpha-D-glucosaminouronate 4-epimerase: HER32_09670.
3) From the substrate of step 1: UDP-N-acetyl-alpha-D-glucosamine <=> UDP-N-acetyl-D-galactosamine (R00418, EC 5.1.3.7). Catalysed by UDP-N-acetylglucosamine/UDP-N-acetyl-alpha-D-glucosaminouronate 4-epimerase: HER32_09670.
4) UDP-N-acetyl-D-galactosamine => UDP-N-acetyl-D-galactosaminuronic acid. UDP-N-acetyl-D-galactosamine + 2 NAD+ + H2O <=> UDP-N-acetyl-D-galactosaminuronic acid + 2 NADH + 2 H+ (R06894, EC 1.1.1.-). Catalysed by UDP-N-acetyl-D-glucosamine/UDP-N-acetyl-D-galactosamine dehydrogenase: HER32_09685.

## dTDP-D-Fuc4NAc biosynthesis, Glc-1P => dTDP-D-Fuc4NAc (module M01025, complete in this genome)
1) D-Glucose 1-phosphate => dTDP-glucose. Reaction R02328 (HER32_08425, HER32_08635, rfbA), as in step 1 of module M00793.
2) dTDP-glucose => dTDP-4-oxo-6-deoxy-D-glucose. Reaction R06513 (rfbB, HER32_15535), as in step 2 of module M00793.
3) dTDP-4-oxo-6-deoxy-D-glucose => dTDP-4-amino-4,6-dideoxy-D-galactose. dTDP-4-amino-4,6-dideoxy-D-galactose + 2-Oxoglutarate <=> dTDP-4-oxo-6-deoxy-D-glucose + L-Glutamate (R04438, EC 2.6.1.59). Catalysed by dTDP-4-amino-4,6-dideoxygalactose transaminase: rffA (HER32_15590).
4) dTDP-4-amino-4,6-dideoxy-D-galactose => dTDP-4-acetamido-4,6-dideoxy-alpha-D-galactose. Acetyl-CoA + dTDP-4-amino-4,6-dideoxy-D-galactose <=> CoA + dTDP-4-acetamido-4,6-dideoxy-alpha-D-galactose (R10142, EC 2.3.1.210). Catalysed by dTDP-4-amino-4,6-dideoxy-D-galactose acyltransferase: HER32_06915.

## GDP-Man biosynthesis, Fru-6P => GDP-Man (module M01000, complete in this genome)
1) D-Fructose 6-phosphate <=> D-Mannose 6-phosphate. D-Mannose 6-phosphate <=> D-Fructose 6-phosphate (R00772, EC 5.3.1.8). Catalysed by mannose-6-phosphate isomerase: HER32_02560, HER32_17690.
2) D-Mannose 6-phosphate <=> D-Mannose 1-phosphate (R01818, EC 5.4.2.8). Catalysed by phosphomannomutase: glmM (HER32_12900).
3) D-Mannose 1-phosphate => GDP-mannose. GTP + D-Mannose 1-phosphate <=> Diphosphate + GDP-mannose (R00885, EC 2.7.7.13). Catalysed by mannose-1-phosphate guanylyltransferase: HER32_06930.

## UDP-Gal biosynthesis, Gal => UDP-Gal (module M00554, complete in this genome)
1) alpha-D-Galactose => alpha-D-Galactose 1-phosphate. ATP + alpha-D-Galactose <=> ADP + alpha-D-Galactose 1-phosphate (R01092, EC 2.7.1.6). Catalysed by galactokinase: galK (HER32_10655), galK (HER32_17425).
2) alpha-D-Galactose 1-phosphate => UDP-alpha-D-galactose. UDP-glucose + alpha-D-Galactose 1-phosphate <=> D-Glucose 1-phosphate + UDP-alpha-D-galactose (R00955, EC 2.7.7.12). Catalysed by UDPglucose--hexose-1-phosphate uridylyltransferase: HER32_17420.

## UDP-GlcA/GalA biosynthesis, UDP-Glc => UDP-GlcA => UDP-GalA (module M00999, complete in this genome)
1) UDP-glucose => UDP-glucuronate. UDP-glucose + H2O + 2 NAD+ <=> UDP-glucuronate + 2 NADH + 2 H+ (R00286, EC 1.1.1.22). Catalysed by UDPglucose 6-dehydrogenase: HER32_15530.
2) UDP-glucuronate <=> UDP-D-galacturonate (R01385, EC 5.1.3.6). Catalysed by UDP-glucuronate 4-epimerase: HER32_00715.

## UDP-MurNAc biosynthesis, Fru-6P => UDP-MurNAc (module M00995, partly present)
1) D-Fructose 6-phosphate => D-Glucosamine 6-phosphate. L-Glutamine + D-Fructose 6-phosphate <=> L-Glutamate + D-Glucosamine 6-phosphate (R00768, EC 2.6.1.16). Catalysed by glutamine---fructose-6-phosphate transaminase (isomerizing): glmS (HER32_10105).
2) D-Glucosamine 6-phosphate => alpha-D-Glucosamine 1-phosphate. Reaction R02060. No gene is listed for this step.
3) alpha-D-Glucosamine 1-phosphate => N-Acetyl-alpha-D-glucosamine 1-phosphate. Reaction R05332. No gene is listed for this step.
4) N-Acetyl-alpha-D-glucosamine 1-phosphate => UDP-N-acetyl-alpha-D-glucosamine. Reaction R00416. No gene is listed for this step.
5) UDP-N-acetyl-alpha-D-glucosamine => UDP-N-acetyl-3-(1-carboxyvinyl)-D-glucosamine. Phosphoenolpyruvate + UDP-N-acetyl-alpha-D-glucosamine <=> UDP-N-acetyl-3-(1-carboxyvinyl)-D-glucosamine + Orthophosphate (R00660, EC 2.5.1.7). Catalysed by UDP-N-acetylglucosamine 1-carboxyvinyltransferase: murA (HER32_18830).
6) UDP-N-acetyl-3-(1-carboxyvinyl)-D-glucosamine => UDP-N-acetylmuramate. UDP-N-acetylmuramate + NAD+ <=> UDP-N-acetyl-3-(1-carboxyvinyl)-D-glucosamine + NADH + H+ (R03191, EC 1.3.1.98). Catalysed by UDP-N-acetylmuramate dehydrogenase: murB (HER32_02335). Alternatively: UDP-N-acetylmuramate + NADP+ <=> UDP-N-acetyl-3-(1-carboxyvinyl)-D-glucosamine + NADPH + H+ (R03192, EC 1.3.1.98). Catalysed by UDP-N-acetylmuramate dehydrogenase: murB.

## UDP-ManNAc3NAcA biosynthesis, UDP-GlcNAc => UDP-ManNAc3NAcA (module M01035, partly present)
1) UDP-N-acetyl-alpha-D-glucosamine => UDP-N-acetyl-2-amino-2-deoxy-D-glucuronate. Reaction R00421 (HER32_09685), as in step 1 of module M01036.
2) UDP-N-acetyl-2-amino-2-deoxy-D-glucuronate => UDP-2-acetamido-2-deoxy-alpha-D-ribo-hex-3-uluronate. UDP-N-acetyl-2-amino-2-deoxy-D-glucuronate + NAD+ <=> UDP-2-acetamido-2-deoxy-alpha-D-ribo-hex-3-uluronate + NADH + H+ (R10140, EC 1.1.1.335). Catalysed by UDP-N-acetyl-2-amino-2-deoxyglucuronate dehydrogenase: HER32_18390.
3) UDP-2-acetamido-2-deoxy-alpha-D-ribo-hex-3-uluronate => UDP-2-acetamido-3-amino-2,3-dideoxy-alpha-D-glucuronate. UDP-2-acetamido-2-deoxy-alpha-D-ribo-hex-3-uluronate + L-Glutamate <=> UDP-2-acetamido-3-amino-2,3-dideoxy-alpha-D-glucuronate + 2-Oxoglutarate (R10141, EC 2.6.1.98). Catalysed by UDP-2-acetamido-2-deoxy-ribo-hexuluronate aminotransferase: HER32_18380.
4) UDP-2-acetamido-3-amino-2,3-dideoxy-alpha-D-glucuronate => UDP-2,3-diacetamido-2,3-dideoxy-alpha-D-glucuronate. Acetyl-CoA + UDP-2-acetamido-3-amino-2,3-dideoxy-alpha-D-glucuronate <=> CoA + UDP-2,3-diacetamido-2,3-dideoxy-alpha-D-glucuronate (R10100, EC 2.3.1.201). Catalysed by UDP-2-acetamido-3-amino-2,3-dideoxy-glucuronate N-acetyltransferase: HER32_09690.
5) UDP-2,3-diacetamido-2,3-dideoxy-alpha-D-glucuronate => UDP-2,3-diacetamido-2,3-dideoxy-alpha-D-mannuronate. Reaction R09600. No gene is listed for this step.

## GDP-DDmanHep biosynthesis, sedoheptulose-7P => GDP-DDmanHep (module M01028, partly present)
1) Sedoheptulose 7-phosphate <=> D-glycero-alpha-D-manno-Heptose 7-phosphate (R09769, EC 5.3.1.28). Catalysed by D-sedoheptulose 7-phosphate isomerase: lpcA.
2) D-glycero-alpha-D-manno-Heptose 7-phosphate => D-glycero-alpha-D-manno-Heptose 1,7-bisphosphate. Reaction R09770. No gene is listed for this step.
3) D-glycero-alpha-D-manno-Heptose 1,7-bisphosphate => D-glycero-alpha-D-manno-Heptose 1-phosphate. D-glycero-alpha-D-manno-Heptose 1,7-bisphosphate + H2O <=> D-glycero-alpha-D-manno-Heptose 1-phosphate + Orthophosphate (R09771, EC 3.1.3.83). Catalysed by D-glycero-D-manno-heptose 1,7-bisphosphate phosphatase: HER32_05060.
4) D-glycero-alpha-D-manno-Heptose 1-phosphate => GDP-D-glycero-alpha-D-manno-heptose. Reaction R09772. No gene is listed for this step.

## Further reactions
- UDP-N-acetyl-alpha-D-glucosamine => UDP-2-acetamido-2,6-dideoxy-beta-L-arabino-hexos-4-ulose. UDP-N-acetyl-alpha-D-glucosamine <=> UDP-2-acetamido-2,6-dideoxy-beta-L-arabino-hexos-4-ulose + H2O (R09697, EC 4.2.1.115). Catalysed by UDP-N-acetylglucosamine 4,6-dehydratase: pseB (HER32_18515).
- 1,6-Anhydro-N-acetyl-beta-muramate => N-Acetylmuramic acid 6-phosphate. ATP + 1,6-Anhydro-N-acetyl-beta-muramate + H2O <=> ADP + N-Acetylmuramic acid 6-phosphate (R12755, EC 2.7.1.170). Catalysed by anhydro-N-acetylmuramic acid kinase: HER32_07660.
- alpha-D-Glucose 6-phosphate => D-Glucose 1-phosphate. D-Glucose 1-phosphate <=> alpha-D-Glucose 6-phosphate (R00959, EC 5.4.2.2). Catalysed by phosphoglucomutase: HER32_03760.
- UDP-glucose <=> UDP-alpha-D-galactose (R00291, EC 5.1.3.2). Catalysed by UDP-glucose 4-epimerase: galE (HER32_09680).
- alpha-D-Glucose 6-phosphate <=> D-Fructose 6-phosphate (R13199, EC 5.3.1.9). Catalysed by transaldolase / glucose-6-phosphate isomerase: HER32_03915.
- D-Fructose => D-Fructose 6-phosphate. ATP + D-Fructose <=> ADP + D-Fructose 6-phosphate (R00760, EC 2.7.1.4). Catalysed by fructokinase: HER32_00420, HER32_02535, HER32_09850.

## Modules complete in this genome
- CMP-KDO biosynthesis, ribulose-5P => CMP-KDO (M00063)
- ADP-LDmanHep biosynthesis, sedoheptulose-7P => ADP-LDmanHep (M00064)
- UDP-Gal biosynthesis, Gal => UDP-Gal (M00554)
- dTDP-L-Rha biosynthesis, Glc-1P => dTDP-L-Rha (M00793)
- UDP-GalNAcA biosynthesis, UDP-GlcNAc => UDP-GalNAcA (M01036)
- UDP-GlcA/GalA biosynthesis, UDP-Glc => UDP-GlcA => UDP-GalA (M00999)
- dTDP-D-Fuc4NAc biosynthesis, Glc-1P => dTDP-D-Fuc4NAc (M01025)
- GDP-Man biosynthesis, Fru-6P => GDP-Man (M01000)
